A KEGG organism pathway
Organism: Arthrobacter sp. 'calajunan' LS16 (Prokaryotes > Bacteria > Actinomycetota > Arthrobacter)
Derived from the reference map by orthology, which does not show that the pathway is active here.
Only part of this genome's gene assignments is listed here. (part 1 of 2)

## Reaction sequence 1
1) Pyruvate <=> (S)-2-Acetolactate. (S)-2-Acetolactate + CO2 <=> 2 Pyruvate (R00226, EC 2.2.1.6). Catalysed by acetolactate synthase I/II/III large subunit: AFL94_00780, AFL94_01195, AFL94_02785, AFL94_04985, AFL94_06930, AFL94_15625; acetolactate synthase I/III small subunit: AFL94_06935.
2) (S)-2-Acetolactate <=> 3-Hydroxy-3-methyl-2-oxobutanoic acid (R05071, EC 1.1.1.86). Catalysed by ketol-acid reductoisomerase: AFL94_06940.
3) 3-Hydroxy-3-methyl-2-oxobutanoic acid <=> (R)-2,3-Dihydroxy-3-methylbutanoate. (R)-2,3-Dihydroxy-3-methylbutanoate + NADP+ <=> 3-Hydroxy-3-methyl-2-oxobutanoic acid + NADPH + H+ (R04440, EC 1.1.1.86). Catalysed by ketol-acid reductoisomerase: AFL94_06940.
* Alternative to steps 2-3: (S)-2-Acetolactate => (R)-2,3-Dihydroxy-3-methylbutanoate. (R)-2,3-Dihydroxy-3-methylbutanoate + NADP+ <=> (S)-2-Acetolactate + NADPH + H+ (R04439, EC 1.1.1.86). Catalysed by ketol-acid reductoisomerase: AFL94_06940.
4) (R)-2,3-Dihydroxy-3-methylbutanoate <=> 3-Methyl-2-oxobutanoic acid. (R)-2,3-Dihydroxy-3-methylbutanoate <=> 3-Methyl-2-oxobutanoic acid + H2O (R04441, EC 4.2.1.9). Catalysed by dihydroxy-acid dehydratase: AFL94_06510, AFL94_06925.
5) 3-Methyl-2-oxobutanoic acid <=> L-Valine. L-Valine + 2-Oxoglutarate <=> 3-Methyl-2-oxobutanoic acid + L-Glutamate (R01214, EC 2.6.1.42). Catalysed by branched-chain amino acid aminotransferase: AFL94_07215.
6) New starting compound: 2-Oxobutanoate <=> (S)-2-Aceto-2-hydroxybutanoate. Pyruvate + 2-Oxobutanoate <=> (S)-2-Aceto-2-hydroxybutanoate + CO2 (R08648, EC 2.2.1.6). Catalysed by acetolactate synthase I/II/III large subunit: AFL94_00780, AFL94_01195, AFL94_02785, AFL94_04985, AFL94_06930, AFL94_15625; acetolactate synthase I/III small subunit: AFL94_06935.
7) (S)-2-Aceto-2-hydroxybutanoate <=> (R)-3-Hydroxy-3-methyl-2-oxopentanoate (R05069, EC 1.1.1.86). Catalysed by ketol-acid reductoisomerase: AFL94_06940.
8) (R)-3-Hydroxy-3-methyl-2-oxopentanoate <=> (R)-2,3-Dihydroxy-3-methylpentanoate. (R)-2,3-Dihydroxy-3-methylpentanoate + NADP+ <=> (R)-3-Hydroxy-3-methyl-2-oxopentanoate + NADPH + H+ (R05068, EC 1.1.1.86). Catalysed by ketol-acid reductoisomerase: AFL94_06940.
9) (R)-2,3-Dihydroxy-3-methylpentanoate <=> (S)-3-Methyl-2-oxopentanoic acid. (R)-2,3-Dihydroxy-3-methylpentanoate <=> (S)-3-Methyl-2-oxopentanoic acid + H2O (R05070, EC 4.2.1.9). Catalysed by dihydroxy-acid dehydratase: AFL94_06510, AFL94_06925.
10) (S)-3-Methyl-2-oxopentanoic acid <=> L-Isoleucine. L-Isoleucine + 2-Oxoglutarate <=> (S)-3-Methyl-2-oxopentanoic acid + L-Glutamate (R02199, EC 2.6.1.42). Catalysed by branched-chain amino acid aminotransferase: AFL94_07215.

## Reaction sequence 2
1) 5-Phospho-alpha-D-ribose 1-diphosphate <=> 1-(5-Phospho-D-ribosyl)-ATP. 1-(5-Phospho-D-ribosyl)-ATP + Diphosphate <=> ATP + 5-Phospho-alpha-D-ribose 1-diphosphate (R01071, EC 2.4.2.17). Catalysed by ATP phosphoribosyltransferase: AFL94_10335.
2) 1-(5-Phospho-D-ribosyl)-ATP <=> Phosphoribosyl-AMP. 1-(5-Phospho-D-ribosyl)-ATP + H2O <=> Phosphoribosyl-AMP + Diphosphate (R04035, EC 3.6.1.31). Catalysed by phosphoribosyl-ATP pyrophosphohydrolase: hisE (AFL94_10340).
3) Phosphoribosyl-AMP <=> 5-(5-Phospho-D-ribosylaminoformimino)-1-(5-phosphoribosyl)-imidazole-4-carboxamide. Phosphoribosyl-AMP + H2O <=> 5-(5-Phospho-D-ribosylaminoformimino)-1-(5-phosphoribosyl)-imidazole-4-carboxamide (R04037, EC 3.5.4.19). Catalysed by phosphoribosyl-AMP cyclohydrolase: AFL94_10320.
4) 5-(5-Phospho-D-ribosylaminoformimino)-1-(5-phosphoribosyl)-imidazole-4-carboxamide <=> N-(5'-Phospho-D-1'-ribulosylformimino)-5-amino-1-(5''-phospho-D-ribosyl)-4-imidazolecarboxamide (R04640, EC 5.3.1.16). Catalysed by phosphoribosyl isomerase A: AFL94_05285.
5) N-(5'-Phospho-D-1'-ribulosylformimino)-5-amino-1-(5''-phospho-D-ribosyl)-4-imidazolecarboxamide <=> D-erythro-1-(Imidazol-4-yl)glycerol 3-phosphate. N-(5'-Phospho-D-1'-ribulosylformimino)-5-amino-1-(5''-phospho-D-ribosyl)-4-imidazolecarboxamide + L-Glutamine <=> D-erythro-1-(Imidazol-4-yl)glycerol 3-phosphate + 1-(5'-Phosphoribosyl)-5-amino-4-imidazolecarboxamide + L-Glutamate (R04558, EC 4.3.2.10). Catalysed by imidazole glycerol-phosphate synthase subunit HisF: AFL94_10330; imidazole glycerol-phosphate synthase subunit HisH: AFL94_05280.
6) D-erythro-1-(Imidazol-4-yl)glycerol 3-phosphate <=> 3-(Imidazol-4-yl)-2-oxopropyl phosphate. D-erythro-1-(Imidazol-4-yl)glycerol 3-phosphate <=> 3-(Imidazol-4-yl)-2-oxopropyl phosphate + H2O (R03457, EC 4.2.1.19). Catalysed by imidazoleglycerol-phosphate dehydratase: AFL94_05275.
7) 3-(Imidazol-4-yl)-2-oxopropyl phosphate <=> L-Histidinol phosphate. L-Histidinol phosphate + 2-Oxoglutarate <=> 3-(Imidazol-4-yl)-2-oxopropyl phosphate + L-Glutamate (R03243, EC 2.6.1.9). Catalysed by histidinol-phosphate aminotransferase: AFL94_05270, AFL94_09450, AFL94_14710.
8) L-Histidinol phosphate <=> L-Histidinol. L-Histidinol phosphate + H2O <=> L-Histidinol + Orthophosphate (R03013, EC 3.1.3.15). Catalysed by histidinol-phosphatase: AFL94_05815.
9) L-Histidinol <=> L-Histidinal. L-Histidinol + NAD+ <=> L-Histidinal + NADH + H+ (R03012, EC 1.1.1.23). Catalysed by histidinol dehydrogenase: AFL94_10830.
10) L-Histidinal <=> L-Histidine. L-Histidinal + H2O + NAD+ <=> L-Histidine + NADH + H+ (R01163, EC 1.1.1.23). Catalysed by histidinol dehydrogenase: AFL94_10830.

## Reaction sequence 3
1) D-Glyceraldehyde 3-phosphate + Pyruvate <=> 1-Deoxy-D-xylulose 5-phosphate. Pyruvate + D-Glyceraldehyde 3-phosphate <=> 1-Deoxy-D-xylulose 5-phosphate + CO2 (R05636, EC 2.2.1.7). Catalysed by 1-deoxy-D-xylulose-5-phosphate synthase: AFL94_10555.
2) 1-Deoxy-D-xylulose 5-phosphate <=> 2-C-Methyl-D-erythritol 4-phosphate. 2-C-Methyl-D-erythritol 4-phosphate + NADP+ <=> 1-Deoxy-D-xylulose 5-phosphate + NADPH + H+ (R05688, EC 1.1.1.267). Catalysed by 1-deoxy-D-xylulose-5-phosphate reductoisomerase: AFL94_04620.
3) 2-C-Methyl-D-erythritol 4-phosphate <=> 4-(Cytidine 5'-diphospho)-2-C-methyl-D-erythritol. 2-C-Methyl-D-erythritol 4-phosphate + CTP <=> 4-(Cytidine 5'-diphospho)-2-C-methyl-D-erythritol + Diphosphate (R05633, EC 2.7.7.60). Catalysed by 2-C-methyl-D-erythritol 4-phosphate cytidylyltransferase / 2-C-methyl-D-erythritol 2,4-cyclodiphosphate synthase: AFL94_02450.
4) 4-(Cytidine 5'-diphospho)-2-C-methyl-D-erythritol <=> 2-Phospho-4-(cytidine 5'-diphospho)-2-C-methyl-D-erythritol. 4-(Cytidine 5'-diphospho)-2-C-methyl-D-erythritol + ATP <=> 2-Phospho-4-(cytidine 5'-diphospho)-2-C-methyl-D-erythritol + ADP (R05634, EC 2.7.1.148). Catalysed by 4-diphosphocytidyl-2-C-methyl-D-erythritol kinase: AFL94_03760.
5) 2-Phospho-4-(cytidine 5'-diphospho)-2-C-methyl-D-erythritol <=> 2-C-Methyl-D-erythritol 2,4-cyclodiphosphate. 2-Phospho-4-(cytidine 5'-diphospho)-2-C-methyl-D-erythritol <=> 2-C-Methyl-D-erythritol 2,4-cyclodiphosphate + CMP (R05637, EC 4.6.1.12). Catalysed by 2-C-methyl-D-erythritol 4-phosphate cytidylyltransferase / 2-C-methyl-D-erythritol 2,4-cyclodiphosphate synthase: AFL94_02450.
6) 2-C-Methyl-D-erythritol 2,4-cyclodiphosphate <=> 1-Hydroxy-2-methyl-2-butenyl 4-diphosphate. 2-C-Methyl-D-erythritol 2,4-cyclodiphosphate + 2 Reduced ferredoxin <=> 1-Hydroxy-2-methyl-2-butenyl 4-diphosphate + H2O + 2 Oxidized ferredoxin (R08689, EC 1.17.7.1). Catalysed by (E)-4-hydroxy-3-methylbut-2-enyl-diphosphate synthase: AFL94_04645. Alternatively: 1-Hydroxy-2-methyl-2-butenyl 4-diphosphate + H2O + Oxidized flavodoxin <=> 2-C-Methyl-D-erythritol 2,4-cyclodiphosphate + Reduced flavodoxin (R10859, EC 1.17.7.3). Catalysed by (E)-4-hydroxy-3-methylbut-2-enyl-diphosphate synthase: AFL94_04645.
7) 1-Hydroxy-2-methyl-2-butenyl 4-diphosphate <=> Isopentenyl diphosphate. 1-Hydroxy-2-methyl-2-butenyl 4-diphosphate + 2 Reduced ferredoxin + 2 H+ <=> Isopentenyl diphosphate + 2 Oxidized ferredoxin + H2O (R05884, EC 1.17.7.4). Catalysed by 4-hydroxy-3-methylbut-2-en-1-yl diphosphate reductase: AFL94_11685.
8) Isopentenyl diphosphate <=> Dimethylallyl diphosphate (R01123, EC 5.3.3.2). Catalysed by isopentenyl-diphosphate Delta-isomerase: AFL94_06890.

## Reaction sequence 4 (genes listed for only part of it)
1) Phosphoenolpyruvate + D-Erythrose 4-phosphate <=> 2-Dehydro-3-deoxy-D-arabino-heptonate 7-phosphate. Phosphoenolpyruvate + D-Erythrose 4-phosphate + H2O <=> 2-Dehydro-3-deoxy-D-arabino-heptonate 7-phosphate + Orthophosphate (R01826, EC 2.5.1.54). Catalysed by 3-deoxy-7-phosphoheptulonate synthase: AFL94_05705.
2) 2-Dehydro-3-deoxy-D-arabino-heptonate 7-phosphate <=> 3-Dehydroquinate. 2-Dehydro-3-deoxy-D-arabino-heptonate 7-phosphate <=> 3-Dehydroquinate + Orthophosphate (R03083, EC 4.2.3.4). Catalysed by 3-dehydroquinate synthase: AFL94_08660.
3) 3-Dehydroquinate <=> 3-Dehydroshikimate. 3-Dehydroquinate <=> 3-Dehydroshikimate + H2O (R03084, EC 4.2.1.10). Catalysed by 3-dehydroquinate dehydratase II: AFL94_12855.
4) 3-Dehydroshikimate <=> Shikimate. Reaction R02413.
5) Shikimate <=> Shikimate 3-phosphate. ATP + Shikimate <=> ADP + Shikimate 3-phosphate (R02412, EC 2.7.1.71). Catalysed by shikimate kinase: AFL94_08665.
6) Shikimate 3-phosphate <=> 5-O-(1-Carboxyvinyl)-3-phosphoshikimate. Phosphoenolpyruvate + Shikimate 3-phosphate <=> Orthophosphate + 5-O-(1-Carboxyvinyl)-3-phosphoshikimate (R03460, EC 2.5.1.19). Catalysed by 3-phosphoshikimate 1-carboxyvinyltransferase: AFL94_05825.
7) 5-O-(1-Carboxyvinyl)-3-phosphoshikimate <=> Chorismate. 5-O-(1-Carboxyvinyl)-3-phosphoshikimate <=> Chorismate + Orthophosphate (R01714, EC 4.2.3.5). Catalysed by chorismate synthase: AFL94_08670.

## Reaction sequence 5
1) L-Aspartate <=> 4-Phospho-L-aspartate. ATP + L-Aspartate <=> ADP + 4-Phospho-L-aspartate (R00480, EC 2.7.2.4). Catalysed by aspartate kinase: AFL94_01550.
2) 4-Phospho-L-aspartate <=> L-Aspartate 4-semialdehyde. L-Aspartate 4-semialdehyde + Orthophosphate + NADP+ <=> 4-Phospho-L-aspartate + NADPH + H+ (R02291, EC 1.2.1.11). Catalysed by aspartate-semialdehyde dehydrogenase: AFL94_12290.
3) L-Aspartate 4-semialdehyde <=> L-Homoserine. L-Homoserine + NAD+ <=> L-Aspartate 4-semialdehyde + NADH + H+ (R01773, EC 1.1.1.3). Catalysed by homoserine dehydrogenase: AFL94_05935. Alternatively: L-Homoserine + NADP+ <=> L-Aspartate 4-semialdehyde + NADPH + H+ (R01775, EC 1.1.1.3). Catalysed by homoserine dehydrogenase: AFL94_05935.
4) L-Homoserine <=> O-Phospho-L-homoserine. ATP + L-Homoserine <=> ADP + O-Phospho-L-homoserine (R01771, EC 2.7.1.39). Catalysed by homoserine kinase: AFL94_05945.
5) O-Phospho-L-homoserine <=> L-Threonine. O-Phospho-L-homoserine + H2O <=> L-Threonine + Orthophosphate (R01466, EC 4.2.3.1). Catalysed by threonine synthase: AFL94_05940.

## Reaction sequence 6
1) 3-Methyl-2-oxobutanoic acid + Acetyl-CoA <=> alpha-Isopropylmalate. alpha-Isopropylmalate + CoA <=> Acetyl-CoA + 3-Methyl-2-oxobutanoic acid + H2O (R01213, EC 2.3.3.13). Catalysed by 2-isopropylmalate synthase: AFL94_08435.
2) alpha-Isopropylmalate <=> (2R,3S)-3-Isopropylmalate. alpha-Isopropylmalate <=> 2-Isopropylmaleate + H2O (R03968, EC 4.2.1.33). Catalysed by 3-isopropylmalate/(R)-2-methylmalate dehydratase large subunit: AFL94_07275; 3-isopropylmalate/(R)-2-methylmalate dehydratase small subunit: AFL94_07280. Then: (2R,3S)-3-Isopropylmalate <=> 2-Isopropylmaleate + H2O (R04001, EC 4.2.1.33). Catalysed by 3-isopropylmalate/(R)-2-methylmalate dehydratase large subunit: AFL94_07275; 3-isopropylmalate/(R)-2-methylmalate dehydratase small subunit: AFL94_07280.
3) (2R,3S)-3-Isopropylmalate => 4-Methyl-2-oxopentanoate. (2R,3S)-3-Isopropylmalate + NAD+ <=> (2S)-2-Isopropyl-3-oxosuccinate + NADH + H+ (R04426, EC 1.1.1.85). Catalysed by 3-isopropylmalate dehydrogenase: AFL94_07210. Then: 4-Methyl-2-oxopentanoate + CO2 <=> (2S)-2-Isopropyl-3-oxosuccinate (R01652). Non-enzymatic.

## Reaction sequence 7
1) D-Glucose 1-phosphate <=> dTDP-glucose. dTTP + D-Glucose 1-phosphate <=> Diphosphate + dTDP-glucose (R02328, EC 2.7.7.24). Catalysed by glucose-1-phosphate thymidylyltransferase: AFL94_06955.
2) dTDP-glucose <=> dTDP-4-oxo-6-deoxy-D-glucose. dTDP-glucose <=> dTDP-4-oxo-6-deoxy-D-glucose + H2O (R06513, EC 4.2.1.46). Catalysed by dTDP-glucose 4,6-dehydratase: AFL94_06960.
3) dTDP-4-oxo-6-deoxy-D-glucose <=> dTDP-4-dehydro-beta-L-rhamnose (R06514, EC 5.1.3.13). Catalysed by dTDP-4-dehydrorhamnose 3,5-epimerase/reductase: AFL94_06965.
4) dTDP-4-dehydro-beta-L-rhamnose <=> dTDP-L-rhamnose. dTDP-L-rhamnose + NADP+ <=> dTDP-4-dehydro-beta-L-rhamnose + NADPH + H+ (R02777, EC 1.1.1.133). Catalysed by dTDP-4-dehydrorhamnose 3,5-epimerase/reductase: AFL94_06965.

## Reaction sequence 8
1) Dimethylallyl diphosphate + Isopentenyl diphosphate <=> Geranyl diphosphate. Dimethylallyl diphosphate + Isopentenyl diphosphate <=> Diphosphate + Geranyl diphosphate (R01658, EC 2.5.1.1). Catalysed by geranylgeranyl diphosphate synthase, type I: AFL94_10945.
2) Geranyl diphosphate + Isopentenyl diphosphate <=> trans,trans-Farnesyl diphosphate. Geranyl diphosphate + Isopentenyl diphosphate <=> Diphosphate + trans,trans-Farnesyl diphosphate (R02003, EC 2.5.1.10). Catalysed by geranylgeranyl diphosphate synthase, type I: AFL94_10945.
3) trans,trans-Farnesyl diphosphate + Isopentenyl diphosphate <=> Geranylgeranyl diphosphate. trans,trans-Farnesyl diphosphate + Isopentenyl diphosphate <=> Diphosphate + Geranylgeranyl diphosphate (R02061, EC 2.5.1.29). Catalysed by geranylgeranyl diphosphate synthase, type I: AFL94_10945.

## Reaction sequence 9
1) L-Serine <=> O-Acetyl-L-serine. L-Serine + Acetyl-CoA <=> O-Acetyl-L-serine + CoA (R00586, EC 2.3.1.30). Catalysed by serine O-acetyltransferase: AFL94_07690.
2) O-Acetyl-L-serine + Hydrogen sulfide <=> L-Cysteine. O-Acetyl-L-serine + Hydrogen sulfide <=> L-Cysteine + Acetate (R00897, EC 2.5.1.47). Catalysed by cysteine synthase: AFL94_07685, AFL94_09365.

## Reaction sequence 10 (genes listed for only part of it)
1) L-Glutamate <=> L-Glutamyl-tRNA(Glu). tRNA(Glu) + L-Glutamate + ATP <=> L-Glutamyl-tRNA(Glu) + Diphosphate + AMP (R05578, EC 6.1.1.17). Catalysed by glutamyl-tRNA synthetase: AFL94_01585, AFL94_07230.
2) L-Glutamyl-tRNA(Glu) <=> (S)-4-Amino-5-oxopentanoate. L-Glutamyl-tRNA(Glu) + NADPH + H+ <=> (S)-4-Amino-5-oxopentanoate + tRNA(Glu) + NADP+ (R04109, EC 1.2.1.70). Catalysed by glutamyl-tRNA reductase: AFL94_11310.
3) (S)-4-Amino-5-oxopentanoate <=> 5-Aminolevulinate. 5-Aminolevulinate <=> (S)-4-Amino-5-oxopentanoate (R02272, EC 5.4.3.8). Catalysed by glutamate-1-semialdehyde 2,1-aminomutase: AFL94_11270.
4) 5-Aminolevulinate <=> Porphobilinogen. 2 5-Aminolevulinate <=> Porphobilinogen + 2 H2O (R00036, EC 4.2.1.24). Catalysed by porphobilinogen synthase: AFL94_11275.
5) Porphobilinogen <=> Hydroxymethylbilane. 4 Porphobilinogen + H2O <=> Hydroxymethylbilane + 4 Ammonia (R00084, EC 2.5.1.61). Catalysed by hydroxymethylbilane synthase: AFL94_11285.
6) Hydroxymethylbilane <=> Uroporphyrinogen III. Hydroxymethylbilane <=> Uroporphyrinogen III + H2O (R03165, EC 4.2.1.75). Catalysed by uroporphyrinogen-III synthase: AFL94_11280, AFL94_14765.
7) Uroporphyrinogen III <=> Coproporphyrinogen III. Uroporphyrinogen III <=> Coproporphyrinogen III + 4 CO2 (R03197, EC 4.1.1.37). Catalysed by uroporphyrinogen decarboxylase: AFL94_11305.
8) Coproporphyrinogen III <=> Protoporphyrinogen IX. Reaction R03220 or R06895.
9) Protoporphyrinogen IX <=> Protoporphyrin. Protoporphyrinogen IX + 3 Oxygen <=> Protoporphyrin + 3 Hydrogen peroxide (R03222, EC 1.3.3.4). Catalysed by protoporphyrinogen/coproporphyrinogen III oxidase: AFL94_11300.
10) Protoporphyrin <=> Heme. Protoporphyrin + Fe2+ <=> Heme + 2 H+ (R00310, EC 4.98.1.1). Catalysed by protoporphyrin/coproporphyrin ferrochelatase: AFL94_11290, AFL94_17285.

## Reaction sequence 11 (genes listed for only part of it)
1) GTP <=> 2,5-Diamino-6-(5-phospho-D-ribosylamino)pyrimidin-4(3H)-one. GTP + 4 H2O <=> Formate + 2,5-Diamino-6-(5-phospho-D-ribosylamino)pyrimidin-4(3H)-one + 2 Orthophosphate (R00425, EC 3.5.4.25). Catalysed by 3,4-dihydroxy 2-butanone 4-phosphate synthase / GTP cyclohydrolase II: AFL94_10350.
2) 2,5-Diamino-6-(5-phospho-D-ribosylamino)pyrimidin-4(3H)-one <=> 5-Amino-6-(5'-phosphoribosylamino)uracil. 2,5-Diamino-6-(5-phospho-D-ribosylamino)pyrimidin-4(3H)-one + H2O <=> 5-Amino-6-(5'-phosphoribosylamino)uracil + Ammonia (R03459, EC 3.5.4.26). Catalysed by diaminohydroxyphosphoribosylaminopyrimidine deaminase / 5-amino-6-(5-phosphoribosylamino)uracil reductase: AFL94_10360.
3) 5-Amino-6-(5'-phosphoribosylamino)uracil <=> 5-Amino-6-(5'-phospho-D-ribitylamino)uracil. 5-Amino-6-(5'-phospho-D-ribitylamino)uracil + NADP+ <=> 5-Amino-6-(5'-phosphoribosylamino)uracil + NADPH + H+ (R03458, EC 1.1.1.193). Catalysed by diaminohydroxyphosphoribosylaminopyrimidine deaminase / 5-amino-6-(5-phosphoribosylamino)uracil reductase: AFL94_10360.
4) 5-Amino-6-(5'-phospho-D-ribitylamino)uracil <=> 5-Amino-6-(1-D-ribitylamino)uracil. Reaction R07280.
5) New starting compound: D-Ribulose 5-phosphate <=> L-3,4-Dihydroxybutan-2-one 4-phosphate. D-Ribulose 5-phosphate <=> L-3,4-Dihydroxybutan-2-one 4-phosphate + Formate (R07281, EC 4.1.99.12). Catalysed by 3,4-dihydroxy 2-butanone 4-phosphate synthase / GTP cyclohydrolase II: AFL94_10350.
6) 5-Amino-6-(1-D-ribitylamino)uracil + L-3,4-Dihydroxybutan-2-one 4-phosphate <=> 6,7-Dimethyl-8-(D-ribityl)lumazine. 5-Amino-6-(1-D-ribitylamino)uracil + L-3,4-Dihydroxybutan-2-one 4-phosphate <=> 6,7-Dimethyl-8-(D-ribityl)lumazine + 2 H2O + Orthophosphate (R04457, EC 2.5.1.78). Catalysed by 6,7-dimethyl-8-ribityllumazine synthase: AFL94_10345.
7) 6,7-Dimethyl-8-(D-ribityl)lumazine <=> Riboflavin. 2 6,7-Dimethyl-8-(D-ribityl)lumazine <=> Riboflavin + 5-Amino-6-(1-D-ribitylamino)uracil (R00066, EC 2.5.1.9). Catalysed by riboflavin synthase: AFL94_10355.
8) Riboflavin <=> FMN. ATP + Riboflavin <=> ADP + FMN (R00549, EC 2.7.1.26). Catalysed by riboflavin kinase / FMN adenylyltransferase: AFL94_04800.
9) FMN <=> FAD. ATP + FMN <=> Diphosphate + FAD (R00161, EC 2.7.7.2). Catalysed by riboflavin kinase / FMN adenylyltransferase: AFL94_04800.

## Reaction sequence 12 (genes listed for only part of it)
1) L-Aspartate <=> 4-Phospho-L-aspartate. Reaction R00480 (AFL94_01550), as in step 1 of reaction sequence 5.
2) 4-Phospho-L-aspartate <=> L-Aspartate 4-semialdehyde. Reaction R02291 (AFL94_12290), as in step 2 of reaction sequence 5.
3) L-Aspartate 4-semialdehyde <=> (2S,4S)-4-Hydroxy-2,3,4,5-tetrahydrodipicolinate. L-Aspartate 4-semialdehyde + Pyruvate <=> (2S,4S)-4-Hydroxy-2,3,4,5-tetrahydrodipicolinate + H2O (R10147, EC 4.3.3.7). Catalysed by 4-hydroxy-tetrahydrodipicolinate synthase: AFL94_05150, AFL94_16250.
4) (2S,4S)-4-Hydroxy-2,3,4,5-tetrahydrodipicolinate <=> 2,3,4,5-Tetrahydrodipicolinate. 2,3,4,5-Tetrahydrodipicolinate + NAD+ + H2O <=> (2S,4S)-4-Hydroxy-2,3,4,5-tetrahydrodipicolinate + NADH + H+ (R04198, EC 1.17.1.8). Catalysed by 4-hydroxy-tetrahydrodipicolinate reductase: AFL94_05135. Alternatively: 2,3,4,5-Tetrahydrodipicolinate + NADP+ + H2O <=> (2S,4S)-4-Hydroxy-2,3,4,5-tetrahydrodipicolinate + NADPH + H+ (R04199, EC 1.17.1.8). Catalysed by 4-hydroxy-tetrahydrodipicolinate reductase: AFL94_05135.
5) 2,3,4,5-Tetrahydrodipicolinate <=> LL-2,6-Diaminoheptanedioate. Reaction R07613.
6) LL-2,6-Diaminoheptanedioate <=> meso-2,6-Diaminoheptanedioate (R02735, EC 5.1.1.7). Catalysed by diaminopimelate epimerase: AFL94_05240.
7) meso-2,6-Diaminoheptanedioate <=> L-Lysine. meso-2,6-Diaminoheptanedioate <=> L-Lysine + CO2 (R00451, EC 4.1.1.20). Catalysed by diaminopimelate decarboxylase: AFL94_05930.

## Reaction sequence 13 (genes listed for only part of it)
1) Chorismate <=> Isochorismate (R01717, EC 5.4.4.2). Catalysed by menaquinone-specific isochorismate synthase: AFL94_12435.
2) Isochorismate <=> 2-Succinyl-5-enolpyruvyl-6-hydroxy-3-cyclohexene-1-carboxylate. Isochorismate + 2-Oxoglutarate <=> 2-Succinyl-5-enolpyruvyl-6-hydroxy-3-cyclohexene-1-carboxylate + CO2 (R08165, EC 2.2.1.9). Catalysed by 2-succinyl-5-enolpyruvyl-6-hydroxy-3-cyclohexene-1-carboxylate synthase: AFL94_12455.
3) 2-Succinyl-5-enolpyruvyl-6-hydroxy-3-cyclohexene-1-carboxylate <=> (1R,6R)-6-Hydroxy-2-succinylcyclohexa-2,4-diene-1-carboxylate. Reaction R08166.
4) (1R,6R)-6-Hydroxy-2-succinylcyclohexa-2,4-diene-1-carboxylate <=> 2-Succinylbenzoate. 2-Succinylbenzoate + H2O <=> (1R,6R)-6-Hydroxy-2-succinylcyclohexa-2,4-diene-1-carboxylate (R04031, EC 4.2.1.113). Catalysed by o-succinylbenzoate synthase: AFL94_12465.
5) 2-Succinylbenzoate <=> 2-Succinylbenzoyl-CoA. ATP + 2-Succinylbenzoate + CoA <=> AMP + Diphosphate + 2-Succinylbenzoyl-CoA (R04030, EC 6.2.1.26). Catalysed by o-succinylbenzoate---CoA ligase: AFL94_12645.
6) 2-Succinylbenzoyl-CoA <=> 1,4-Dihydroxy-2-naphthoyl-CoA. 2-Succinylbenzoyl-CoA <=> 1,4-Dihydroxy-2-naphthoyl-CoA + H2O (R07263, EC 4.1.3.36). Catalysed by naphthoate synthase: AFL94_12640.
7) 1,4-Dihydroxy-2-naphthoyl-CoA <=> 1,4-Dihydroxy-2-naphthoate. Reaction R07262.
8) 1,4-Dihydroxy-2-naphthoate + all-trans-Polyprenyl diphosphate <=> Demethylmenaquinol. all-trans-Polyprenyl diphosphate + 1,4-Dihydroxy-2-naphthoate <=> Demethylmenaquinol + Diphosphate + CO2 (R10757, EC 2.5.1.74). Catalysed by 1,4-dihydroxy-2-naphthoate polyprenyltransferase: AFL94_12650.
9) Demethylmenaquinol <=> Menaquinol. Demethylmenaquinol + S-Adenosyl-L-methionine <=> Menaquinol + S-Adenosyl-L-homocysteine (R09736, EC 2.1.1.163). Catalysed by demethylmenaquinone methyltransferase / 2-methoxy-6-polyprenyl-1,4-benzoquinol methylase: AFL94_00650.

## Reaction sequence 14
1) Chorismate <=> Anthranilate. Chorismate + Ammonia <=> Anthranilate + Pyruvate + H2O (R00985, EC 4.1.3.27). Catalysed by anthranilate synthase component I: AFL94_10315. Alternatively: Chorismate + L-Glutamine <=> Anthranilate + Pyruvate + L-Glutamate (R00986, EC 4.1.3.27). Catalysed by anthranilate synthase component I: AFL94_10315.
2) Anthranilate <=> N-(5-Phospho-D-ribosyl)anthranilate. N-(5-Phospho-D-ribosyl)anthranilate + Diphosphate <=> Anthranilate + 5-Phospho-alpha-D-ribose 1-diphosphate (R01073, EC 2.4.2.18). Catalysed by anthranilate phosphoribosyltransferase: AFL94_08350.
3) N-(5-Phospho-D-ribosyl)anthranilate <=> 1-(2-Carboxyphenylamino)-1-deoxy-D-ribulose 5-phosphate (R03509, EC 5.3.1.24). Catalysed by phosphoribosylanthranilate isomerase: AFL94_13780; phosphoribosyl isomerase A: AFL94_05285.
4) 1-(2-Carboxyphenylamino)-1-deoxy-D-ribulose 5-phosphate <=> Indoleglycerol phosphate. 1-(2-Carboxyphenylamino)-1-deoxy-D-ribulose 5-phosphate <=> Indoleglycerol phosphate + CO2 + H2O (R03508, EC 4.1.1.48). Catalysed by indole-3-glycerol phosphate synthase: AFL94_10300.
5) Indoleglycerol phosphate <=> L-Tryptophan. L-Serine + Indoleglycerol phosphate <=> L-Tryptophan + D-Glyceraldehyde 3-phosphate + H2O (R02722, EC 4.2.1.20). Catalysed by tryptophan synthase alpha chain: AFL94_10290; tryptophan synthase beta chain: AFL94_10295.

## Reaction sequence 15 (genes listed for only part of it)
1) Acetyl-CoA + Oxaloacetate <=> Citrate. Citrate + CoA <=> Acetyl-CoA + H2O + Oxaloacetate (R00351, EC 2.3.3.1, 2.3.3.5). Catalysed by citrate synthase: AFL94_11430; 2-methylcitrate synthase: AFL94_05535.
2) Citrate <=> cis-Aconitate. Citrate <=> cis-Aconitate + H2O (R01325, EC 4.2.1.3). Catalysed by aconitate hydratase: acnA (AFL94_10600).
3) cis-Aconitate <=> Isocitrate. Isocitrate <=> cis-Aconitate + H2O (R01900, EC 4.2.1.3). Catalysed by aconitate hydratase: acnA.
4) Isocitrate <=> Glyoxylate. Isocitrate <=> Succinate + Glyoxylate (R00479, EC 4.1.3.1). Catalysed by isocitrate/methylisocitrate lyase: AFL94_01655.
5) Acetyl-CoA + Glyoxylate <=> (S)-Malate. (S)-Malate + CoA <=> Acetyl-CoA + H2O + Glyoxylate (R00472, EC 2.3.3.9). Catalysed by malate synthase: AFL94_01650, AFL94_16945.
6) (S)-Malate <=> Oxaloacetate. Reaction R00342.

## Reaction sequence 16 (genes listed for only part of it)
1) Ammonia <=> L-Glutamine. ATP + L-Glutamate + Ammonia <=> ADP + Orthophosphate + L-Glutamine (R00253, EC 6.3.1.2). Catalysed by glutamine synthetase: AFL94_10780, AFL94_10805.
2) L-Glutamine <=> Carbamoyl phosphate. 2 ATP + L-Glutamine + HCO3- + H2O <=> 2 ADP + Orthophosphate + L-Glutamate + Carbamoyl phosphate (R00575, EC 6.3.5.5). Catalysed by carbamoyl-phosphate synthase large subunit: carB (AFL94_08615); carbamoyl-phosphate synthase small subunit: AFL94_08620.
3) Carbamoyl phosphate <=> L-Citrulline. Carbamoyl phosphate + L-Ornithine <=> Orthophosphate + L-Citrulline (R01398, EC 2.1.3.3). Catalysed by ornithine carbamoyltransferase: AFL94_05415.
4) L-Citrulline <=> N-(L-Arginino)succinate. ATP + L-Citrulline + L-Aspartate <=> AMP + Diphosphate + N-(L-Arginino)succinate (R01954, EC 6.3.4.5). Catalysed by argininosuccinate synthase: AFL94_10525.
5) N-(L-Arginino)succinate <=> L-Arginine. N-(L-Arginino)succinate <=> Fumarate + L-Arginine (R01086, EC 4.3.2.1). Catalysed by argininosuccinate lyase: AFL94_05430.
6) L-Arginine <=> CO2 + Ammonia. Reaction R13308.

## Reaction sequence 17 (genes listed for only part of it)
1) L-Valine <=> 3-Methyl-2-oxobutanoic acid. Reaction R01214 (AFL94_07215), as in step 5 of reaction sequence 1.
2) 3-Methyl-2-oxobutanoic acid <=> 2-Dehydropantoate. 5,10-Methylenetetrahydrofolate + 3-Methyl-2-oxobutanoic acid + H2O <=> Tetrahydrofolate + 2-Dehydropantoate (R01226, EC 2.1.2.11). Catalysed by 3-methyl-2-oxobutanoate hydroxymethyltransferase: AFL94_10810.
3) 2-Dehydropantoate <=> (R)-Pantoate. Reaction R02472.
4) New starting compound: L-Aspartate <=> beta-Alanine. L-Aspartate <=> beta-Alanine + CO2 (R00489, EC 4.1.1.11). Catalysed by aspartate 1-decarboxylase: AFL94_14030.
5) (R)-Pantoate + beta-Alanine <=> Pantothenate. ATP + (R)-Pantoate + beta-Alanine <=> AMP + Diphosphate + Pantothenate (R02473, EC 6.3.2.1). Catalysed by pantoate--beta-alanine ligase: AFL94_00430.

## Reaction sequence 18
1) Chorismate <=> Prephenate (R01715, EC 5.4.99.5). Catalysed by chorismate mutase: AFL94_11035.
2) Prephenate <=> Phenylpyruvate. Prephenate <=> Phenylpyruvate + H2O + CO2 (R01373, EC 4.2.1.51). Catalysed by prephenate dehydratase: AFL94_00310.
3) Phenylpyruvate <=> L-Phenylalanine. L-Phenylalanine + 2-Oxoglutarate <=> Phenylpyruvate + L-Glutamate (R00694, EC 2.6.1.1, 2.6.1.9). Catalysed by aspartate aminotransferase: AFL94_12200; histidinol-phosphate aminotransferase: AFL94_05270, AFL94_09450, AFL94_14710.

## Further reactions
* OPC8-CoA <=> trans-2-Enoyl-OPC8-CoA. OPC8-CoA + FAD <=> trans-2-Enoyl-OPC8-CoA + FADH2 (R07888, EC 1.3.3.6). Catalysed by acyl-CoA oxidase: AFL94_08095.
* 3-Oxo-OPC8-CoA <=> OPC6-CoA. OPC6-CoA + Acetyl-CoA <=> CoA + 3-Oxo-OPC8-CoA (R07891, EC 2.3.1.16). Catalysed by acetyl-CoA acyltransferase: AFL94_10500.
* OPC6-CoA <=> trans-2-Enoyl-OPC6-CoA. OPC6-CoA + FAD <=> trans-2-Enoyl-OPC6-CoA + FADH2 (R07892, EC 1.3.3.6). Catalysed by acyl-CoA oxidase: AFL94_08095.
* 3-Oxo-OPC6-CoA <=> OPC4-CoA. OPC4-CoA + Acetyl-CoA <=> CoA + 3-Oxo-OPC6-CoA (R07895, EC 2.3.1.16). Catalysed by acetyl-CoA acyltransferase: AFL94_10500.
* OPC4-CoA <=> trans-2-Enoyl-OPC4-CoA. OPC4-CoA + FAD <=> trans-2-Enoyl-OPC4-CoA + FADH2 (R07896, EC 1.3.3.6). Catalysed by acyl-CoA oxidase: AFL94_08095.
* 3-Oxo-OPC4-CoA <=> (+)-7-Isojasmonic acid CoA. (+)-7-Isojasmonic acid CoA + Acetyl-CoA <=> CoA + 3-Oxo-OPC4-CoA (R07899, EC 2.3.1.16). Catalysed by acetyl-CoA acyltransferase: AFL94_10500.
* 2,3-Dimethyl-5-phytylquinol <=> gamma-Tocopherol (R07502, EC 5.5.1.24). Catalysed by tocopherol cyclase: AFL94_11610.
* 2-Methyl-6-phytylquinol <=> delta-Tocopherol (R07503, EC 5.5.1.24). Catalysed by tocopherol cyclase: AFL94_11610.
* 6-Geranylgeranyl-2,3-dimethylbenzene-1,4-diol <=> gamma-Tocotrienol. gamma-Tocotrienol <=> 6-Geranylgeranyl-2,3-dimethylbenzene-1,4-diol (R10624, EC 5.5.1.24). Catalysed by tocopherol cyclase: AFL94_11610.
* 6-Geranylgeranyl-2-methylbenzene-1,4-diol <=> delta-Tocotrienol. delta-Tocotrienol <=> 6-Geranylgeranyl-2-methylbenzene-1,4-diol (R10623, EC 5.5.1.24). Catalysed by tocopherol cyclase: AFL94_11610.
* Acetyl-CoA <=> Acetoacetyl-CoA. 2 Acetyl-CoA <=> CoA + Acetoacetyl-CoA (R00238, EC 2.3.1.16, 2.3.1.9). Catalysed by acetyl-CoA C-acetyltransferase: AFL94_07530, AFL94_08105, AFL94_09895, AFL94_14615, AFL94_16410, AFL94_16465, AFL94_17160, AFL94_17580; acetyl-CoA acyltransferase: AFL94_10500.
* 2-Phosphoglycolate <=> Glycolate. 2-Phosphoglycolate + H2O <=> Glycolate + Orthophosphate (R01334, EC 3.1.3.18). Catalysed by phosphoglycolate phosphatase: AFL94_10055.
* Glycolate + Oxygen <=> Glyoxylate + Hydrogen peroxide (R00475, EC 1.1.3.15). Catalysed by glycolate dehydrogenase FAD-linked subunit: AFL94_02480, AFL94_14780.
* Hydrogen peroxide <=> Oxygen. 2 Hydrogen peroxide <=> Oxygen + 2 H2O (R00009, EC 1.11.1.6). Catalysed by catalase: AFL94_03095.
* Glyoxylate + L-Glutamate <=> 2-Oxoglutarate + Glycine. Glycine + 2-Oxoglutarate <=> Glyoxylate + L-Glutamate (R00372, EC 2.6.1.44). Catalysed by alanine-glyoxylate transaminase / serine-glyoxylate transaminase / serine-pyruvate transaminase: AFL94_04825.
* Glycine <=> L-Serine. 5,10-Methylenetetrahydrofolate + Glycine + H2O <=> Tetrahydrofolate + L-Serine (R00945, EC 2.1.2.1). Catalysed by glycine hydroxymethyltransferase: AFL94_13470.
* L-Serine + Glyoxylate <=> Hydroxypyruvate + Glycine (R00588, EC 2.6.1.45). Catalysed by alanine-glyoxylate transaminase / serine-glyoxylate transaminase / serine-pyruvate transaminase: AFL94_04825.
* Glycine <=> Ammonia. Glycine + Tetrahydrofolate + NAD+ <=> 5,10-Methylenetetrahydrofolate + Ammonia + CO2 + NADH + H+ (R01221, EC 1.4.1.27). Catalysed by glycine cleavage system P protein (glycine dehydrogenase): AFL94_13485; dihydrolipoyl dehydrogenase: AFL94_10740; glycine cleavage system T protein (aminomethyltransferase): AFL94_13480.
* 2-Methoxy-6-all-trans-polyprenyl-1,4-benzoquinol <=> 5-Methoxy-2-methyl-3-(all-trans-polyprenyl)benzene-1,4-diol. S-Adenosyl-L-methionine + 2-Methoxy-6-all-trans-polyprenyl-1,4-benzoquinol <=> S-Adenosyl-L-homocysteine + 5-Methoxy-2-methyl-3-(all-trans-polyprenyl)benzene-1,4-diol (R09737, EC 2.1.1.201). Catalysed by demethylmenaquinone methyltransferase / 2-methoxy-6-polyprenyl-1,4-benzoquinol methylase: AFL94_00650.
* D-Fructose 6-phosphate <=> D-Mannose 6-phosphate. D-Mannose 6-phosphate <=> D-Fructose 6-phosphate (R00772, EC 5.3.1.8). Catalysed by mannose-6-phosphate isomerase: AFL94_03645.
* D-Mannose 6-phosphate <=> D-Mannose 1-phosphate (R01818, EC 5.4.2.8). Catalysed by phosphomannomutase: manB (AFL94_02315), AFL94_03875.
* D-Mannose 1-phosphate <=> GDP-mannose. GTP + D-Mannose 1-phosphate <=> Diphosphate + GDP-mannose (R00885, EC 2.7.7.13). Catalysed by mannose-1-phosphate guanylyltransferase: AFL94_03430.
* Uroporphyrinogen III <=> Precorrin 2. 2 S-Adenosyl-L-methionine + Uroporphyrinogen III <=> 2 S-Adenosyl-L-homocysteine + Precorrin 2 (R03194, EC 2.1.1.107). Catalysed by uroporphyrin-III C-methyltransferase: AFL94_14760.
* Anthranilate <=> Anthraniloyl-CoA. ATP + Anthranilate + CoA <=> AMP + Diphosphate + Anthraniloyl-CoA (R00982, EC 6.2.1.32). Catalysed by 2-aminobenzoate-CoA ligase: AFL94_05005.
* Anthraniloyl-CoA <=> 2-Methylquinolin-4-ol. Anthraniloyl-CoA + 2 Malonyl-CoA <=> 2-Methylquinolin-4-ol + 3 CO2 + 3 CoA (R12049, EC 2.3.1.-). Catalysed by acyl carrier protein: AFL94_07825.
* Indoleglycerol phosphate <=> Indole. Indoleglycerol phosphate <=> Indole + D-Glyceraldehyde 3-phosphate (R02340, EC 4.2.1.20). Catalysed by tryptophan synthase alpha chain: AFL94_10290; tryptophan synthase beta chain: AFL94_10295.
* L-Methionine <=> S-Adenosyl-L-methionine. Orthophosphate + Diphosphate + S-Adenosyl-L-methionine <=> ATP + L-Methionine + H2O (R00177, EC 2.5.1.6). Catalysed by S-adenosylmethionine synthetase: AFL94_08585.
* L-Arogenate <=> L-Phenylalanine. L-Arogenate <=> L-Phenylalanine + H2O + CO2 (R00691, EC 4.2.1.51). Catalysed by prephenate dehydratase: AFL94_00310.
* 3-Dehydroshikimate <=> 3,4-Dihydroxybenzoate. 3-Dehydroshikimate <=> 3,4-Dihydroxybenzoate + H2O (R01627, EC 4.2.1.118). Catalysed by 3-dehydroshikimate dehydratase: AFL94_14400.
* Cadaverine => N-Hydroxycadaverine. Cadaverine + FADH2 + Oxygen <=> N-Hydroxycadaverine + FAD + H2O (R13598, EC 1.14.13.-). Catalysed by putrescine/cadaverine/1,3-diaminopropane N-hydroxylase: AFL94_04420.
* trans,trans-Farnesyl diphosphate <=> di-trans,poly-cis-Undecaprenyl diphosphate. trans,trans-Farnesyl diphosphate + 8 Isopentenyl diphosphate <=> di-trans,poly-cis-Undecaprenyl diphosphate + 8 Diphosphate (R06447, EC 2.5.1.31). Catalysed by undecaprenyl diphosphate synthase: AFL94_08425.
* Acyl-carrier protein + Malonyl-CoA <=> Malonyl-[acyl-carrier protein]. Malonyl-CoA + Acyl-carrier protein <=> CoA + Malonyl-[acyl-carrier protein] (R01626, EC 2.3.1.39). Catalysed by [acyl-carrier-protein] S-malonyltransferase: AFL94_07820.
* Acetyl-CoA <=> Malonyl-CoA. ATP + Acetyl-CoA + HCO3- <=> ADP + Orthophosphate + Malonyl-CoA (R00742, EC 6.4.1.2). Catalysed by acetyl-CoA/propionyl-CoA/long-chain acyl-CoA carboxylase, biotin carboxylase, biotin carboxyl carrier protein: AFL94_03080, AFL94_03910.
* Acetaldehyde <=> Acetate. Acetaldehyde + NAD+ + H2O <=> Acetate + NADH + H+ (R00710, EC 1.2.1.3). Catalysed by aldehyde dehydrogenase (NAD+): AFL94_00265, AFL94_15395, AFL94_15830.
* Acetate <=> Acetyl-CoA. ATP + Acetate + CoA <=> AMP + Diphosphate + Acetyl-CoA (R00235, EC 6.2.1.1). Catalysed by acetyl-CoA synthetase: AFL94_01315, AFL94_07480, AFL94_07485, AFL94_12845.
* Propanoyl-CoA + Acetyl-CoA <=> 2-Methylacetoacetyl-CoA. Propanoyl-CoA + Acetyl-CoA <=> CoA + 2-Methylacetoacetyl-CoA (R00927, EC 2.3.1.16). Catalysed by acetyl-CoA acyltransferase: AFL94_10500.
* cis-beta-D-Glucosyl-2-hydroxycinnamate <=> cis-2-Hydroxycinnamate. cis-beta-D-Glucosyl-2-hydroxycinnamate + H2O <=> cis-2-Hydroxycinnamate + D-Glucose (R04998, EC 3.2.1.21). Catalysed by beta-glucosidase: AFL94_02255.
* Acetaldehyde <=> Acetate. Acetaldehyde + NADP+ + H2O <=> Acetate + NADPH + H+ (R00711, EC 1.2.1.-). Catalysed by aldehyde dehydrogenase: AFL94_00670.
* Malonyl-CoA <=> Dodecanoyl-[acyl-carrier protein]. Malonyl-CoA + Acetyl-CoA <=> Dodecanoyl-[acyl-carrier protein] (R11671). Catalysed by 3-oxoacyl-[acyl-carrier protein] reductase: fabG (AFL94_01450), AFL94_07985, AFL94_08110, AFL94_16415; [acyl-carrier-protein] S-malonyltransferase: AFL94_07820.
* L-Aspartate <=> Oxaloacetate. L-Aspartate + 2-Oxoglutarate <=> Oxaloacetate + L-Glutamate (R00355, EC 2.6.1.1). Catalysed by aspartate aminotransferase: AFL94_12200.

The pathway described above: Biosynthesis of secondary metabolites - Arthrobacter sp. 'calajunan' LS16
KEGG pathway arl01110
Class: Pathway map
